Model Exported from COBRA Toolbox (emilpaulitz/PCM): MetaCyc:NAD salvage (plants)
Organism: Arabidopsis thaliana
5 reactions and 36 genes.

1. NAD+ phosphohydrolase (R00103), EC 3.6.1.22, 3.6.1.9
   H2O, water + NAD+ -> Adenosine 5-monophosphate + 2 H+, proton + Nicotinamide D-ribonucleotide  (chloroplast)
   Genes: NUDX19 [At5g20070]
   Rhea 11800, 11801; KEGG R00103; MetaNetX MNXR145755
   Note: Imported from aragem model, gpr from Uniprot

2. nicotinamide amidohydrolase (R01268), EC 3.5.1.19
   H2O, water + H+, proton + Nicotinamide -> Ammonia + Nicotinate  (chloroplast)
   Genes: GRMZM2G022192_T01.CDS or GRMZM5G819320_T01.CDS or GRMZM2G022192_T03.CDS or GRMZM5G819320_T02.CDS or GRMZM2G022192_T02.CDS or GRMZM2G443495_T02.CDS or GRMZM2G053466_T07.CDS or GRMZM2G169087_T01.CDS or GRMZM2G117614_T01.CDS or GRMZM2G053466_T08.CDS or GRMZM2G117614_T04.CDS or GRMZM2G111309_T01.CDS or GRMZM2G053466_T04.CDS or GRMZM2G443495_T04.CDS or GRMZM2G443495_T05.CDS or GRMZM2G159542_T02.CDS or GRMZM2G117614_T03.CDS or GRMZM2G443495_T01.CDS or GRMZM2G053466_T03.CDS or GRMZM2G159542_T01.CDS or GRMZM2G053466_T01.CDS or GRMZM2G053466_T02.CDS or GRMZM2G103825_T01.CDS or GRMZM2G023023_T01.CDS or GRMZM2G053466_T06.CDS or GRMZM2G443495_T03.CDS or GRMZM2G117614_T02.CDS or GRMZM2G053466_T05.CDS
   Rhea 14545, 14546; KEGG R01268; MetaNetX MNXR101977
   Note: Evidence and GPR from Uniprot or BRENDA

3. 5-phospho-alpha-D-ribose 1-diphosphate:nicotinate ligase (ADP, diphosphate-forming) (R01724), EC 6.3.4.21
   H2O, water + Adenosine 5-triphosphate + 5-Phosphoribosyl 1-pyrophosphate + Nicotinate -> Adenosine 5-diphosphate + Orthophosphate + Diphosphate, Pyrophosphate + H+, proton + Nicotinic acid ribonucleotide  (chloroplast)
   Genes: Potri.007G045400 or Potri.005G139800
   Rhea 36163, 36164; KEGG R01724; MetaNetX MNXR188489
   Note: Evidence and GPR from Uniprot or BRENDA

4. ATP:nicotinamide-nucleotide adenylyltransferase (R03005), EC 2.7.7.1, 2.7.7.18
   Adenosine 5-triphosphate + H+, proton + Nicotinic acid ribonucleotide -> Diphosphate, Pyrophosphate + Deamino-NAD+  (chloroplast)
   Genes: Potri.005G032300 or Potri.013G021900 or Potri.T047200
   Rhea 22860, 22861; KEGG R03005; MetaNetX MNXR188513
   Note: Evidence and GPR from Uniprot or BRENDA

5. deamido-NAD+:L-glutamine amido-ligase (AMP-forming) (R00257), EC 6.3.5.1
   H2O, water + Adenosine 5-triphosphate + Glutamine + Deamino-NAD+ -> NAD+ + Diphosphate, Pyrophosphate + Adenosine 5-monophosphate + Glutamate + H+, proton  (chloroplast)
   Genes: Potri.003G143700 or Potri.001G087400
   Rhea 24384, 24385; KEGG R00257; MetaNetX MNXR190938
   Note: Evidence and GPR from Uniprot or BRENDA

Genes: NUDX19, GRMZM2G022192_T01.CDS, GRMZM5G819320_T01.CDS, GRMZM2G022192_T03.CDS, GRMZM5G819320_T02.CDS, GRMZM2G022192_T02.CDS, GRMZM2G443495_T02.CDS, GRMZM2G053466_T07.CDS, GRMZM2G169087_T01.CDS, GRMZM2G117614_T01.CDS, GRMZM2G053466_T08.CDS, GRMZM2G117614_T04.CDS, GRMZM2G111309_T01.CDS, GRMZM2G053466_T04.CDS, GRMZM2G443495_T04.CDS, GRMZM2G443495_T05.CDS, GRMZM2G159542_T02.CDS, GRMZM2G117614_T03.CDS, GRMZM2G443495_T01.CDS, GRMZM2G053466_T03.CDS, GRMZM2G159542_T01.CDS, GRMZM2G053466_T01.CDS, GRMZM2G053466_T02.CDS, GRMZM2G103825_T01.CDS, GRMZM2G023023_T01.CDS, GRMZM2G053466_T06.CDS, GRMZM2G443495_T03.CDS, GRMZM2G117614_T02.CDS, GRMZM2G053466_T05.CDS, Potri.003G143700, Potri.001G087400, Potri.007G045400, Potri.005G139800, Potri.005G032300, Potri.013G021900, Potri.T047200